# Phenylalanine metabolism - Taylorella equigenitalis ATCC 35865
KEGG pathway tea00360
Organism: Taylorella equigenitalis ATCC 35865 (Prokaryotes > Bacteria > Betaproteobacteria > Taylorella)
Derived from the reference map by orthology, which does not show that the pathway is active here.
Class: Metabolism > Amino acid metabolism

Reactions
* Phenylpyruvate <=> L-Phenylalanine. L-Phenylalanine + 2-Oxoglutarate <=> Phenylpyruvate + L-Glutamate (R00694, EC 2.6.1.57). Catalysed by aromatic-amino-acid transaminase: tyrB (KUI_0857).
* D-Phenylalanine <=> Phenylpyruvate. D-Phenylalanine + 2-Oxoglutarate <=> Phenylpyruvate + D-Glutamate (R01582, EC 2.6.1.21). Catalysed by D-alanine transaminase: KUI_0058.
